One subsystem of LF_bin_27_pep (JianfengLiu1/Biohydrogen_GEMs_iMeta), a genome-scale metabolic model of an organism or community that the file does not name: 13 reactions and 7 genes.
The model file names no subsystems; reactions are grouped by the subsystem or pathway that their identifiers have in BiGG, VMH, KEGG or MetaCyc, so a group may be only a fragment of its pathway.

1. O acetylhomoserine  thiol  lyase, EC 2.5.1.49
   O Acetyl L homoserine + Hydrogen sulfide → Acetate + H+ + L-Homocysteine  (cytosol)
   Genes: LF_bin_27_GM001099

2. Metb1 (rev), EC 2.5.1.48
   O Acetyl L homoserine + L-Cysteine ⇌ Acetate + L-Cystathionine + H+  (cytosol)
   Genes: LF_bin_27_GM001099 or LF_bin_27_GM001447

3. Cystathionine g lyase, EC 4.4.1.1
   L-Cystathionine + H2O → 2-Oxobutanoate + L-Cysteine + Ammonium  (cytosol)
   Genes: LF_bin_27_GM001099

4. O-succinylhomoserine lyase (L-cysteine), EC 2.5.1.48
   L-Cysteine + O-Succinyl-L-homoserine → L-Cystathionine + H+ + Succinate  (cytosol)
   Genes: LF_bin_27_GM001099 or LF_bin_27_GM001447

5. Cystathionine b-lyase, EC 4.4.1.8
   L-Cystathionine + H2O → L-Homocysteine + Ammonium + Pyruvate  (cytosol)
   Genes: LF_bin_27_GM000950 or LF_bin_27_GM001099

6. Homocysteine S-methyltransferase, EC 2.1.1.10
   S-Adenosyl-L-methionine + L-Homocysteine → S-Adenosyl-L-homocysteine + H+ + L-Methionine  (cytosol)
   Genes: LF_bin_27_GM001190

7. S-adenosylhomocysteine nucleosidase, EC 3.2.2.9
   S-Adenosyl-L-homocysteine + H2O → Adenine + S-Ribosyl-L-homocysteine  (cytosol)
   Genes: LF_bin_27_GM001377

8. Methionine adenosyltransferase, EC 2.5.1.6
   ATP + H2O + L-Methionine → S-Adenosyl-L-methionine + Phosphate + Diphosphate  (cytosol)
   Genes: LF_bin_27_GM002003

9. Methionine g lyase, EC 4.4.1.11
   H2O + L-Methionine → 2-Oxobutanoate + Methanethiol + Ammonium  (cytosol)
   Genes: LF_bin_27_GM001099

10. O acetylhomoserine  thiol  lyase, EC 2.5.1.49
   O Acetyl L homoserine + Methanethiol → Acetate + H+ + L-Methionine  (cytosol)
   Genes: LF_bin_27_GM000570

11. O succinylhomoserine lyase  H2S, EC 2.5.1.-, 2.5.1.48
   Hydrogen sulfide + O-Succinyl-L-homoserine ⇌ L-Homocysteine + Succinate + H+  (cytosol)
   Genes: LF_bin_27_GM001099

12. O-succinylhomoserine lyase (H2S), EC 2.5.1.-, 2.5.1.48
   Hydrogen sulfide + O-Succinyl-L-homoserine ⇌ H+ + L-Homocysteine + Succinate  (cytosol)
   Genes: LF_bin_27_GM001099 or LF_bin_27_GM001447

13. O succinylhomoserine lyase  elimination   reversible, EC 2.5.1.48, 4.2.99.9
   H2O + O-Succinyl-L-homoserine → 2-Oxobutanoate + H+ + Ammonium + Succinate  (cytosol)
   Genes: LF_bin_27_GM001099 or LF_bin_27_GM001447

Subsystem: Methionine Metabolism